Lactobacillus fermentum strain S6 (Tjmoutinho/Lactobacillus): superpathway of chorismate metabolism
Organism: Limosilactobacillus fermentum
3 reactions and 1 gene.
The model file names no subsystems; reactions are grouped by the subsystem or pathway that their identifiers have in BiGG, VMH, KEGG or MetaCyc, so a group may be only a fragment of its pathway.

1. GTP 7,8-8,9-dihydrolase, EC 3.5.4.16
   H2O + GTP -> Formate + H+ + 7,8-Dihydroneopterin 3'-triphosphate  (cytosol)
   Genes: 1613_._134_._peg_._496

2. 1,4-dihydroxy-2-naphthoate octaprenyltransferase, EC 2.5.1.74
   1-4-Dihydroxy-2-naphthoate + Farnesylfarnesylgeraniol -> CO2 + PPi + 2-Demethylmenaquinol 8  (cytosol)

3. S-adenosylmethione:2-demthylmenaquinole methyltransferase (menaquinone 8), EC 2.1.1.163
   S-Adenosyl-L-methionine + 2-Demethylmenaquinol 8 -> S-Adenosyl-homocysteine + H+ + Menaquinol 8  (cytosol)